ATLASmodel_new (apachecolab/GEM-Generation-Pipeline): Reactions with no subsystem (part 51 of 453)
Organism: an organism or community that the file does not name
133845 reactions.

10989. R6454
   NADPH + H+ + Pregna-4,11-diene-3,20-dione <=> NADP+|NADP|Nicotinamideadenine dinucleotide phosphate|beta-Nicotinamideadenine dinucleotide phosphate|TPN|Triphosphopyridinenucleotide| + 5beta-Pregn-11-ene-3,20-dione

10990. R9427
   Oxygen + 5beta-Pregn-11-ene-3,20-dione <=> Hydrogen peroxide|H2O2|Oxydol| + Pregna-4,11-diene-3,20-dione

10991. R9618
   Oxygen + Progesterone <=> Hydrogen peroxide|H2O2|Oxydol| + Pregna-4,11-diene-3,20-dione

10992. R132406
   11alpha-Hydroxyprogesterone <=> H2O + Pregna-4,11-diene-3,20-dione

10993. R8482
   H2O + Oxygen + Trietazine <=> Hydrogen peroxide|H2O2|Oxydol| + Acetaldehyde + Simazine

10994. R8483
   H2O + Oxygen + Eglinazine <=> Hydrogen peroxide|H2O2|Oxydol| + Glyoxylate + Deisopropylatrazine

10995. R8484
   H2O + Oxygen + Ipazine <=> Hydrogen peroxide|H2O2|Oxydol| + Acetaldehyde + Atrazine

10996. R8485
   H2O + Oxygen + Proglinazine <=> Hydrogen peroxide|H2O2|Oxydol| + Glyoxylate + Deethylatrazine

10997. R8486
   H2O + Oxygen + Glyphosine <=> Hydrogen peroxide|H2O2|Oxydol| + Glyphosate + Formylphosphonate

10998. R7188
   H2O + NAD+|NAD|Nicotinamideadenine dinucleotide|DPN|Diphosphopyridinenucleotide|Nadide| + Glyphosate <=> NADH|DPNH|Reducednicotinamide adenine dinucleotide| + Glyoxylate + H+ + 1-Aminomethylphosphonic acid

10999. R5997
   NADH|DPNH|Reducednicotinamide adenine dinucleotide| + H+ + 22alpha-Hydroxy-campest-4-en-3-one <=> NAD+|NAD|Nicotinamideadenine dinucleotide|DPN|Diphosphopyridinenucleotide|Nadide| + 22alpha-Hydroxy-5alpha-campestan-3-one

11000. R9458
   Oxygen + 22alpha-Hydroxy-5alpha-campestan-3-one <=> Hydrogen peroxide|H2O2|Oxydol| + 22alpha-Hydroxy-campest-4-en-3-one

11001. R13653
   NADPH + Oxygen + H+ + Campest-4-en-3-one <=> H2O + NADP+|NADP|Nicotinamideadenine dinucleotide phosphate|beta-Nicotinamideadenine dinucleotide phosphate|TPN|Triphosphopyridinenucleotide| + 22alpha-Hydroxy-campest-4-en-3-one

11002. R15869
   NADH|DPNH|Reducednicotinamide adenine dinucleotide| + Oxygen + H+ + Campest-4-en-3-one <=> H2O + NAD+|NAD|Nicotinamideadenine dinucleotide|DPN|Diphosphopyridinenucleotide|Nadide| + 22alpha-Hydroxy-campest-4-en-3-one

11003. R15878
   NADH|DPNH|Reducednicotinamide adenine dinucleotide| + Oxygen + H+ + 22alpha-Hydroxy-campest-4-en-3-one <=> H2O + NAD+|NAD|Nicotinamideadenine dinucleotide|DPN|Diphosphopyridinenucleotide|Nadide| + (22R,23R)-22,23-Dihydroxy-campest-4-en-3-one

11004. R5998
   NADH|DPNH|Reducednicotinamide adenine dinucleotide| + H+ + (22R,23R)-22,23-Dihydroxy-campest-4-en-3-one <=> NAD+|NAD|Nicotinamideadenine dinucleotide|DPN|Diphosphopyridinenucleotide|Nadide| + 3-Dehydro-6-deoxoteasterone

11005. R6480
   NADPH + H+ + (22R,23R)-22,23-Dihydroxy-campest-4-en-3-one <=> NADP+|NADP|Nicotinamideadenine dinucleotide phosphate|beta-Nicotinamideadenine dinucleotide phosphate|TPN|Triphosphopyridinenucleotide| + 3-Dehydro-6-deoxoteasterone

11006. R9461
   Oxygen + 3-Dehydro-6-deoxoteasterone <=> Hydrogen peroxide|H2O2|Oxydol| + (22R,23R)-22,23-Dihydroxy-campest-4-en-3-one

11007. R20147
   Oxygen + 2 H+ + 22alpha-Hydroxy-campest-4-en-3-one <=> H2O + (22R,23R)-22,23-Dihydroxy-campest-4-en-3-one

11008. R8488
   H2O + Oxygen + N-Nitrosomethylethylamine <=> Hydrogen peroxide|H2O2|Oxydol| + Acetaldehyde + N-Nitrosomethanamine

11009. R7573
   H2O + NADP+|NADP|Nicotinamideadenine dinucleotide phosphate|beta-Nicotinamideadenine dinucleotide phosphate|TPN|Triphosphopyridinenucleotide| + N-Nitrosomethylethylamine <=> NADPH + H+ + Acetaldehyde + N-Nitrosomethanamine

11010. R7574
   H2O + NADP+|NADP|Nicotinamideadenine dinucleotide phosphate|beta-Nicotinamideadenine dinucleotide phosphate|TPN|Triphosphopyridinenucleotide| + N-Nitrososarcosine <=> NADPH + Glyoxylate + H+ + N-Nitrosomethanamine

11011. R7578
   H2O + NADP+|NADP|Nicotinamideadenine dinucleotide phosphate|beta-Nicotinamideadenine dinucleotide phosphate|TPN|Triphosphopyridinenucleotide| + 3-(N-Nitrosomethylamino)propionaldehyde <=> NADPH + H+ + Malonaldehyde + N-Nitrosomethanamine

11012. R6999
   H2O + NAD+|NAD|Nicotinamideadenine dinucleotide|DPN|Diphosphopyridinenucleotide|Nadide| + 3-Acetamidopropanal <=> NADH|DPNH|Reducednicotinamide adenine dinucleotide| + H+ + Acetamide + Malonaldehyde

11013. R7333
   H2O + NAD+|NAD|Nicotinamideadenine dinucleotide|DPN|Diphosphopyridinenucleotide|Nadide| + 3-Aminopropanal <=> NADH|DPNH|Reducednicotinamide adenine dinucleotide| + Ammonia + H+ + Malonaldehyde

11014. R7375
   H2O + NADP+|NADP|Nicotinamideadenine dinucleotide phosphate|beta-Nicotinamideadenine dinucleotide phosphate|TPN|Triphosphopyridinenucleotide| + 3-Aminopropanal <=> NADPH + Ammonia + H+ + Malonaldehyde

11015. R7558
   H2O + NADP+|NADP|Nicotinamideadenine dinucleotide phosphate|beta-Nicotinamideadenine dinucleotide phosphate|TPN|Triphosphopyridinenucleotide| + 3-Acetamidopropanal <=> NADPH + H+ + Acetamide + Malonaldehyde

11016. R8494
   H2O + Oxygen + 3-(N-Nitrosomethylamino)propionaldehyde <=> Hydrogen peroxide|H2O2|Oxydol| + Malonaldehyde + N-Nitrosomethanamine

11017. R8929
   H2O + Oxygen + 3-Aminopropanal <=> Ammonia + Hydrogen peroxide|H2O2|Oxydol| + Malonaldehyde

11018. R9943
   FADH2 + Acetamide + Malonaldehyde <=> H2O + FAD + 3-Acetamidopropanal

11019. R2008
   H2O + NADP+|NADP|Nicotinamideadenine dinucleotide phosphate|beta-Nicotinamideadenine dinucleotide phosphate|TPN|Triphosphopyridinenucleotide| + 3-Acetamidopropanal <=> NADPH + H+ + N-Acetyl-beta-alanine

11020. R13850
   NADPH + Oxygen + H+ + 3-Acetamidopropanal <=> H2O + NADP+|NADP|Nicotinamideadenine dinucleotide phosphate|beta-Nicotinamideadenine dinucleotide phosphate|TPN|Triphosphopyridinenucleotide| + N-Acetyl-beta-alanine

11021. R1257
   NADPH + H+ + (1S,4S)-4-Hydroxy-3-oxocyclohexane-1-carboxylate <=> NADP+|NADP|Nicotinamideadenine dinucleotide phosphate|beta-Nicotinamideadenine dinucleotide phosphate|TPN|Triphosphopyridinenucleotide| + (1S,3R,4S)-3,4-Dihydroxycyclohexane-1-carboxylate

11022. R16969
   H2O + NAD+|NAD|Nicotinamideadenine dinucleotide|DPN|Diphosphopyridinenucleotide|Nadide| + (1S,3R,4S)-3,4-Dihydroxycyclohexane-1-carboxylate <=> NADH|DPNH|Reducednicotinamide adenine dinucleotide| + Oxygen + H+ + trans-4-Hydroxycyclohexanecarboxylate

11023. R19980
   Oxygen + 2 H+ + Cyclohexane-1-carboxylate <=> H2O + trans-4-Hydroxycyclohexanecarboxylate

11024. R20553
   Oxygen + 2 H+ + trans-4-Hydroxycyclohexanecarboxylate <=> H2O + (1S,3R,4S)-3,4-Dihydroxycyclohexane-1-carboxylate

11025. R132618
   (1S,3R,4S)-3,4-Dihydroxycyclohexane-1-carboxylate <=> H2O + 4-Oxocyclohexanecarboxylate

11026. R131571
   4-Oxocyclohexanecarboxylate <=> CO2 + Cyclohexanone

11027. R6612
   NADPH + H+ + Cyclohex-2-enone <=> NADP+|NADP|Nicotinamideadenine dinucleotide phosphate|beta-Nicotinamideadenine dinucleotide phosphate|TPN|Triphosphopyridinenucleotide| + Cyclohexanone

11028. R6907
   H2O + NAD+|NAD|Nicotinamideadenine dinucleotide|DPN|Diphosphopyridinenucleotide|Nadide| + N-Cyclohexylformamide <=> NADH|DPNH|Reducednicotinamide adenine dinucleotide| + H+ + Cyclohexanone + Formamide

11029. R6941
   H2O + NAD+|NAD|Nicotinamideadenine dinucleotide|DPN|Diphosphopyridinenucleotide|Nadide| + Dicyclohexylamine <=> NADH|DPNH|Reducednicotinamide adenine dinucleotide| + H+ + Cyclohexanone + Cyclohexylamine

11030. R7086
   H2O + NAD+|NAD|Nicotinamideadenine dinucleotide|DPN|Diphosphopyridinenucleotide|Nadide| + Cyclohexylamine <=> NADH|DPNH|Reducednicotinamide adenine dinucleotide| + Ammonia + H+ + Cyclohexanone

11031. R7467
   H2O + NADP+|NADP|Nicotinamideadenine dinucleotide phosphate|beta-Nicotinamideadenine dinucleotide phosphate|TPN|Triphosphopyridinenucleotide| + N-Cyclohexylformamide <=> NADPH + H+ + Cyclohexanone + Formamide

11032. R7500
   H2O + NADP+|NADP|Nicotinamideadenine dinucleotide phosphate|beta-Nicotinamideadenine dinucleotide phosphate|TPN|Triphosphopyridinenucleotide| + Dicyclohexylamine <=> NADPH + H+ + Cyclohexanone + Cyclohexylamine

11033. R7666
   H2O + NADP+|NADP|Nicotinamideadenine dinucleotide phosphate|beta-Nicotinamideadenine dinucleotide phosphate|TPN|Triphosphopyridinenucleotide| + Cyclohexylamine <=> NADPH + Ammonia + H+ + Cyclohexanone

11034. R9099
   H2O + Oxygen + N-Cyclohexylformamide <=> Hydrogen peroxide|H2O2|Oxydol| + Cyclohexanone + Formamide

11035. R8489
   H2O + Oxygen + N-Nitrososarcosine <=> Hydrogen peroxide|H2O2|Oxydol| + Glyoxylate + N-Nitrosomethanamine

11036. R8517
   H2O + Oxygen + alpha-Hydroxy-NDMA <=> Hydrogen peroxide|H2O2|Oxydol| + Formate + N-Nitrosomethanamine

11037. R9151
   H2O + Oxygen + N-Nitrosodimethylamine <=> Hydrogen peroxide|H2O2|Oxydol| + Formaldehyde + N-Nitrosomethanamine

11038. R9903
   H2O + FAD + N-Nitrosodimethylamine <=> Formaldehyde + FADH2 + N-Nitrosomethanamine

11039. R9955
   H2O + FAD + N-Nitrosomethylethylamine <=> Acetaldehyde + FADH2 + N-Nitrosomethanamine

11040. R9956
   H2O + FAD + N-Nitrososarcosine <=> Glyoxylate + FADH2 + N-Nitrosomethanamine

11041. R9960
   H2O + FAD + 3-(N-Nitrosomethylamino)propionaldehyde <=> FADH2 + Malonaldehyde + N-Nitrosomethanamine

11042. R10594
   Hydrogen peroxide|H2O2|Oxydol| + 3-Hydroxypropanal <=> 2 H2O + Malonaldehyde

11043. R11035
   Oxygen + 3-Hexenal <=> Propanal + Malonaldehyde

11044. R11036
   Oxygen + 12-Oxo-9(Z)-dodecenoic acid <=> 9-Oxononanoic acid + Malonaldehyde

11045. R1998
   H2O + NADP+|NADP|Nicotinamideadenine dinucleotide phosphate|beta-Nicotinamideadenine dinucleotide phosphate|TPN|Triphosphopyridinenucleotide| + 9-Oxononanoic acid <=> NADPH + H+ + Azelaic acid

11046. R13641
   NADPH + Oxygen + H+ + 9-Oxononanoic acid <=> H2O + NADP+|NADP|Nicotinamideadenine dinucleotide phosphate|beta-Nicotinamideadenine dinucleotide phosphate|TPN|Triphosphopyridinenucleotide| + Azelaic acid

11047. R1261
   NADPH + H+ + 5-OxoETE <=> NADP+|NADP|Nicotinamideadenine dinucleotide phosphate|beta-Nicotinamideadenine dinucleotide phosphate|TPN|Triphosphopyridinenucleotide| + 5(S)-HETE

11048. R10675
   Hydrogen peroxide|H2O2|Oxydol| + 5(S)-HETE <=> 2 H2O + 5-OxoETE

11049. R132505
   5,6-DHET <=> H2O + 5(S)-HETE

11050. R1262
   NADPH + H+ + 3beta-Hydroxy-4beta-methyl-5alpha-cholest-7-ene-4alpha-carbaldehyde <=> NADP+|NADP|Nicotinamideadenine dinucleotide phosphate|beta-Nicotinamideadenine dinucleotide phosphate|TPN|Triphosphopyridinenucleotide| + 4beta-Hydroxymethyl-4alpha-methyl-5alpha-cholest-7-en-3beta-ol

11051. R10676
   Hydrogen peroxide|H2O2|Oxydol| + 4beta-Hydroxymethyl-4alpha-methyl-5alpha-cholest-7-en-3beta-ol <=> 2 H2O + 3beta-Hydroxy-4beta-methyl-5alpha-cholest-7-ene-4alpha-carbaldehyde

11052. R14835
   H2O + NADP+|NADP|Nicotinamideadenine dinucleotide phosphate|beta-Nicotinamideadenine dinucleotide phosphate|TPN|Triphosphopyridinenucleotide| + 3beta-Hydroxy-4beta-methyl-5alpha-cholest-7-ene-4alpha-carboxylate <=> NADPH + Oxygen + H+ + 3beta-Hydroxy-4beta-methyl-5alpha-cholest-7-ene-4alpha-carbaldehyde

11053. R15552
   NADH|DPNH|Reducednicotinamide adenine dinucleotide| + Oxygen + H+ + 3beta-Hydroxy-4beta-methyl-5alpha-cholest-7-ene-4alpha-carbaldehyde <=> H2O + NAD+|NAD|Nicotinamideadenine dinucleotide|DPN|Diphosphopyridinenucleotide|Nadide| + 3beta-Hydroxy-4beta-methyl-5alpha-cholest-7-ene-4alpha-carboxylate

11054. R6007
   NADH|DPNH|Reducednicotinamide adenine dinucleotide| + H+ + beta-Carotene <=> NAD+|NAD|Nicotinamideadenine dinucleotide|DPN|Diphosphopyridinenucleotide|Nadide| + 7,8-Dihydro-beta-carotene

11055. R6498
   NADPH + H+ + beta-Carotene <=> NADP+|NADP|Nicotinamideadenine dinucleotide phosphate|beta-Nicotinamideadenine dinucleotide phosphate|TPN|Triphosphopyridinenucleotide| + 7,8-Dihydro-beta-carotene

11056. R9492
   Oxygen + 7,8-Dihydro-beta-carotene <=> Hydrogen peroxide|H2O2|Oxydol| + beta-Carotene

11057. R11092
   Oxygen + beta-Carotene <=> all-trans-8'-Apo-beta-carotenal + beta-Cyclocitral

11058. R1356
   NADPH + H+ + all-trans-8'-Apo-beta-carotenal <=> NADP+|NADP|Nicotinamideadenine dinucleotide phosphate|beta-Nicotinamideadenine dinucleotide phosphate|TPN|Triphosphopyridinenucleotide| + 8'-apo-beta-Carotenol

11059. R10725
   Hydrogen peroxide|H2O2|Oxydol| + 8'-apo-beta-Carotenol <=> 2 H2O + all-trans-8'-Apo-beta-carotenal

11060. R11001
   Oxygen + beta-Cryptoxanthin <=> all-trans-8'-Apo-beta-carotenal + (3S)-3-Hydroxycyclocitral

11061. R11054
   Oxygen + all-trans-8'-Apo-beta-carotenal <=> Crocetin dialdehyde + beta-Cyclocitral

11062. R11069
   Oxygen + beta-Citraurin <=> Crocetin dialdehyde + (3S)-3-Hydroxycyclocitral

11063. R11123
   Oxygen + Zeaxanthin <=> (3S)-3-Hydroxycyclocitral + beta-Citraurin

11064. R13943
   NADPH + Oxygen + H+ + beta-Cyclocitral <=> H2O + NADP+|NADP|Nicotinamideadenine dinucleotide phosphate|beta-Nicotinamideadenine dinucleotide phosphate|TPN|Triphosphopyridinenucleotide| + (3S)-3-Hydroxycyclocitral

11065. R16175
   NADH|DPNH|Reducednicotinamide adenine dinucleotide| + Oxygen + H+ + beta-Cyclocitral <=> H2O + NAD+|NAD|Nicotinamideadenine dinucleotide|DPN|Diphosphopyridinenucleotide|Nadide| + (3S)-3-Hydroxycyclocitral

11066. R20279
   Oxygen + 2 H+ + beta-Cyclocitral <=> H2O + (3S)-3-Hydroxycyclocitral

11067. R42358
   UDP-glucose + (3S)-3-Hydroxycyclocitral <=> UDP + Picrocrocin

11068. R42733
   ADP-glucose + (3S)-3-Hydroxycyclocitral <=> ADP + Picrocrocin

11069. R43425
   GDP-mannose + (3S)-3-Hydroxycyclocitral <=> GDP + Picrocrocin

11070. R43911
   CDP-glucose + (3S)-3-Hydroxycyclocitral <=> CDP + Picrocrocin

11071. R43882
   CDP + Glycosyl-4,4'-diaponeurosporenoate <=> CDP-glucose + 4,4'-Diaponeurosporenic acid

11072. R42694
   ADP + Glycosyl-4,4'-diaponeurosporenoate <=> ADP-glucose + 4,4'-Diaponeurosporenic acid

11073. R43389
   GDP-mannose + 4,4'-Diaponeurosporenic acid <=> GDP + Glycosyl-4,4'-diaponeurosporenoate

11074. R18540
   2 NADPH + Oxygen + H+ + Staphyloxanthin <=> H2O + 2 NADP+|NADP|Nicotinamideadenine dinucleotide phosphate|beta-Nicotinamideadenine dinucleotide phosphate|TPN|Triphosphopyridinenucleotide| + Glycosyl-4,4'-diaponeurosporenoate + 12-Methyltetradecanoic acid

11075. R44297
   dTDP + Glycosyl-4,4'-diaponeurosporenoate <=> dTDP-glucose + 4,4'-Diaponeurosporenic acid

11076. R44852
   NDP + Glycosyl-4,4'-diaponeurosporenoate <=> NDP-hexose + 4,4'-Diaponeurosporenic acid

11077. R45468
   di-trans,poly-cis-Undecaprenyl diphosphate + Glycosyl-4,4'-diaponeurosporenoate <=> alpha-D-Galactosyl-diphosphoundecaprenol + 4,4'-Diaponeurosporenic acid

11078. R126590
   D-Glucose + 4,4'-Diaponeurosporenic acid <=> H2O + Glycosyl-4,4'-diaponeurosporenoate

11079. R126591
   H2O + Staphyloxanthin <=> Glycosyl-4,4'-diaponeurosporenoate + 12-Methyltetradecanoic acid

11080. R11482
   NADH|DPNH|Reducednicotinamide adenine dinucleotide| + Oxygen + H+ + 12-Methyltetradecanoic acid <=> H2O + NAD+|NAD|Nicotinamideadenine dinucleotide|DPN|Diphosphopyridinenucleotide|Nadide| + Formaldehyde + Tetradecanoic acid

11081. R6009
   NADH|DPNH|Reducednicotinamide adenine dinucleotide| + H+ + Campest-4-en-3-one <=> NAD+|NAD|Nicotinamideadenine dinucleotide|DPN|Diphosphopyridinenucleotide|Nadide| + 5alpha-Campestan-3-one

11082. R9455
   Oxygen + 5alpha-Campestan-3-one <=> Hydrogen peroxide|H2O2|Oxydol| + Campest-4-en-3-one

11083. R11446
   NADH|DPNH|Reducednicotinamide adenine dinucleotide| + Oxygen + H+ + Campest-4-en-3-one <=> H2O + NAD+|NAD|Nicotinamideadenine dinucleotide|DPN|Diphosphopyridinenucleotide|Nadide| + Formaldehyde + Cholest-4-en-3-one

11084. R6015
   NADH|DPNH|Reducednicotinamide adenine dinucleotide| + H+ + 4alpha-Methyl-5alpha-ergosta-8,14,24(28)-trien-3beta-ol <=> NAD+|NAD|Nicotinamideadenine dinucleotide|DPN|Diphosphopyridinenucleotide|Nadide| + 4alpha-Methylfecosterol

11085. R9450
   Oxygen + 4alpha-Methylfecosterol <=> Hydrogen peroxide|H2O2|Oxydol| + 4alpha-Methyl-5alpha-ergosta-8,14,24(28)-trien-3beta-ol

11086. R8490
   H2O + Oxygen + Trichlormethine <=> Hydrogen peroxide|H2O2|Oxydol| + Chloroacetaldehyde + Nornitrogen mustard

11087. R6947
   H2O + NAD+|NAD|Nicotinamideadenine dinucleotide|DPN|Diphosphopyridinenucleotide|Nadide| + N,N-Bis(2-chloroethyl)-DL-alanine hydrochloride <=> NADH|DPNH|Reducednicotinamide adenine dinucleotide| + Pyruvate + H+ + Nornitrogen mustard

11088. R7015
   H2O + NAD+|NAD|Nicotinamideadenine dinucleotide|DPN|Diphosphopyridinenucleotide|Nadide| + Trichlormethine <=> NADH|DPNH|Reducednicotinamide adenine dinucleotide| + H+ + Chloroacetaldehyde + Nornitrogen mustard

11089. R7506
   H2O + NADP+|NADP|Nicotinamideadenine dinucleotide phosphate|beta-Nicotinamideadenine dinucleotide phosphate|TPN|Triphosphopyridinenucleotide| + N,N-Bis(2-chloroethyl)-DL-alanine hydrochloride <=> NADPH + Pyruvate + H+ + Nornitrogen mustard

11090. R7575
   H2O + NADP+|NADP|Nicotinamideadenine dinucleotide phosphate|beta-Nicotinamideadenine dinucleotide phosphate|TPN|Triphosphopyridinenucleotide| + Trichlormethine <=> NADPH + H+ + Chloroacetaldehyde + Nornitrogen mustard

11091. R9000
   H2O + Oxygen + Nitrogen mustard <=> Hydrogen peroxide|H2O2|Oxydol| + Formaldehyde + Nornitrogen mustard

11092. R9147
   H2O + Oxygen + N,N-Bis(2-chloroethyl)-DL-alanine hydrochloride <=> Pyruvate + Hydrogen peroxide|H2O2|Oxydol| + Nornitrogen mustard

11093. R9839
   Formaldehyde + FADH2 + Nornitrogen mustard <=> H2O + FAD + Nitrogen mustard

11094. R11175
   NADH|DPNH|Reducednicotinamide adenine dinucleotide| + Oxygen + H+ + Nitrogen mustard <=> H2O + NAD+|NAD|Nicotinamideadenine dinucleotide|DPN|Diphosphopyridinenucleotide|Nadide| + Formaldehyde + Nornitrogen mustard

11095. R9957
   FADH2 + Chloroacetaldehyde + Nornitrogen mustard <=> H2O + FAD + Trichlormethine

11096. R11528
   NADH|DPNH|Reducednicotinamide adenine dinucleotide| + Oxygen + H+ + Trichlormethine <=> H2O + NAD+|NAD|Nicotinamideadenine dinucleotide|DPN|Diphosphopyridinenucleotide|Nadide| + Chloroacetaldehyde + Nornitrogen mustard

11097. R11425
   NADH|DPNH|Reducednicotinamide adenine dinucleotide| + Oxygen + H+ + N,N-Bis(2-chloroethyl)-DL-alanine hydrochloride <=> H2O + NAD+|NAD|Nicotinamideadenine dinucleotide|DPN|Diphosphopyridinenucleotide|Nadide| + Pyruvate + Nornitrogen mustard

11098. R23140
   S-Adenosyl-L-methionine|S-Adenosylmethionine|AdoMet|SAM| + Nornitrogen mustard <=> S-Adenosyl-L-homocysteine|S-Adenosylhomocysteine| + H+ + Nitrogen mustard

11099. R22869
   S-Adenosyl-L-methionine|S-Adenosylmethionine|AdoMet|SAM| + Laricitrin <=> S-Adenosyl-L-homocysteine|S-Adenosylhomocysteine| + H+ + Syringetin

11100. R22870
   S-Adenosyl-L-methionine|S-Adenosylmethionine|AdoMet|SAM| + Acetylspiramycin <=> S-Adenosyl-L-homocysteine|S-Adenosylhomocysteine| + H+ + Spiramycin III

11101. R24933
   S-Adenosyl-L-methionine|S-Adenosylmethionine|AdoMet|SAM| + Acetylspiramycin <=> S-Adenosyl-L-homocysteine|S-Adenosylhomocysteine| + Spiramycin III

11102. R22871
   S-Adenosyl-L-methionine|S-Adenosylmethionine|AdoMet|SAM| + Epidihydrocholesterin <=> S-Adenosyl-L-homocysteine|S-Adenosylhomocysteine| + H+ + Campestanol

11103. R11448
   NADH|DPNH|Reducednicotinamide adenine dinucleotide| + Oxygen + H+ + Campestanol <=> H2O + NAD+|NAD|Nicotinamideadenine dinucleotide|DPN|Diphosphopyridinenucleotide|Nadide| + Formaldehyde + Epidihydrocholesterin

11104. R11532
   NADH|DPNH|Reducednicotinamide adenine dinucleotide| + Oxygen + H+ + Stigmastanol <=> H2O + NAD+|NAD|Nicotinamideadenine dinucleotide|DPN|Diphosphopyridinenucleotide|Nadide| + Acetaldehyde + Epidihydrocholesterin

11105. R13485
   NADPH + Oxygen + H+ + Epidihydrocholesterin <=> H2O + NADP+|NADP|Nicotinamideadenine dinucleotide phosphate|beta-Nicotinamideadenine dinucleotide phosphate|TPN|Triphosphopyridinenucleotide| + 3alpha,7alpha-Dihydroxy-5beta-cholestane

11106. R9772
   Oxygen + 3alpha,7alpha-Dihydroxy-5beta-cholestane <=> Hydrogen peroxide|H2O2|Oxydol| + 7alpha-Hydroxycholesterol

11107. R8493
   H2O + Oxygen + N-Methylolacrylamide <=> Hydrogen peroxide|H2O2|Oxydol| + Formate + Acrylamide

11108. R9959
   H2O + FAD + N-Methylolacrylamide <=> Formate + FADH2 + Acrylamide

11109. R10113
   FADH2 + Acrylamide + Calcium formate <=> H2O + FAD + Formate + N-Methylolacrylamide

11110. R133235
   N-Methylolacrylamide <=> Formaldehyde + Acrylamide

11111. R19116
   2 NADPH + Oxygen + H+ + Acrylamide <=> H2O + 2 NADP+|NADP|Nicotinamideadenine dinucleotide phosphate|beta-Nicotinamideadenine dinucleotide phosphate|TPN|Triphosphopyridinenucleotide| + Ammonia + Acrylic acid

11112. R10823
   2 H2O + Acrylic acid + Phenyl salicylate <=> Hydrogen peroxide|H2O2|Oxydol| + Salicylate + Phenylpropanoate

11113. R8497
   H2O + Oxygen + 4-(Methylnitrosamino)-1-(3-pyridyl)-1-butanol <=> Hydrogen peroxide|H2O2|Oxydol| + Formaldehyde + alpha-[3-(Nitrosoamino)propyl]-3-pyridinemethanol

11114. R8499
   H2O + Oxygen + alpha-[3-[(Hydroxymethyl)nitrosoamino]propyl]-3-pyridinemethanol <=> Hydrogen peroxide|H2O2|Oxydol| + Formate + alpha-[3-(Nitrosoamino)propyl]-3-pyridinemethanol

11115. R9962
   H2O + FAD + 4-(Methylnitrosamino)-1-(3-pyridyl)-1-butanol <=> Formaldehyde + FADH2 + alpha-[3-(Nitrosoamino)propyl]-3-pyridinemethanol

11116. R9963
   H2O + FAD + alpha-[3-[(Hydroxymethyl)nitrosoamino]propyl]-3-pyridinemethanol <=> Formate + FADH2 + alpha-[3-(Nitrosoamino)propyl]-3-pyridinemethanol

11117. R10112
   FADH2 + Calcium formate + alpha-[3-(Nitrosoamino)propyl]-3-pyridinemethanol <=> H2O + FAD + Formate + alpha-[3-[(Hydroxymethyl)nitrosoamino]propyl]-3-pyridinemethanol

11118. R16118
   NADH|DPNH|Reducednicotinamide adenine dinucleotide| + Oxygen + H+ + 4-(Methylnitrosamino)-1-(3-pyridyl)-1-butanol <=> H2O + NAD+|NAD|Nicotinamideadenine dinucleotide|DPN|Diphosphopyridinenucleotide|Nadide| + alpha-[3-[(Hydroxymethyl)nitrosoamino]propyl]-3-pyridinemethanol

11119. R6016
   NADH|DPNH|Reducednicotinamide adenine dinucleotide| + H+ + 5,7,24(28)-Ergostatrienol <=> NAD+|NAD|Nicotinamideadenine dinucleotide|DPN|Diphosphopyridinenucleotide|Nadide| + Episterol

11120. R9451
   Oxygen + Episterol <=> Hydrogen peroxide|H2O2|Oxydol| + 5,7,24(28)-Ergostatrienol

11121. R6017
   NADH|DPNH|Reducednicotinamide adenine dinucleotide| + H+ + Ergosta-5,7,22,24(28)-tetraen-3beta-ol <=> NAD+|NAD|Nicotinamideadenine dinucleotide|DPN|Diphosphopyridinenucleotide|Nadide| + 5,7,24(28)-Ergostatrienol

11122. R6018
   NADH|DPNH|Reducednicotinamide adenine dinucleotide| + H+ + 5,7,24(28)-Ergostatrienol <=> NAD+|NAD|Nicotinamideadenine dinucleotide|DPN|Diphosphopyridinenucleotide|Nadide| + 24-Methylenecholesterol

11123. R6476
   NADPH + H+ + 5,7,24(28)-Ergostatrienol <=> NADP+|NADP|Nicotinamideadenine dinucleotide phosphate|beta-Nicotinamideadenine dinucleotide phosphate|TPN|Triphosphopyridinenucleotide| + 24-Methylenecholesterol

11124. R9453
   Oxygen + 24-Methylenecholesterol <=> Hydrogen peroxide|H2O2|Oxydol| + 5,7,24(28)-Ergostatrienol

11125. R9452
   Oxygen + 5,7,24(28)-Ergostatrienol <=> Hydrogen peroxide|H2O2|Oxydol| + Ergosta-5,7,22,24(28)-tetraen-3beta-ol

11126. R8500
   H2O + Oxygen + Thermospermine <=> Hydrogen peroxide|H2O2|Oxydol| + 4-Aminobutyraldehyde + Norspermidine

11127. R7579
   H2O + NADP+|NADP|Nicotinamideadenine dinucleotide phosphate|beta-Nicotinamideadenine dinucleotide phosphate|TPN|Triphosphopyridinenucleotide| + Thermospermine <=> NADPH + H+ + 4-Aminobutyraldehyde + Norspermidine

11128. R7817
   H2O + NADP+|NADP|Nicotinamideadenine dinucleotide phosphate|beta-Nicotinamideadenine dinucleotide phosphate|TPN|Triphosphopyridinenucleotide| + Norspermidine <=> NADPH + H+ + 1,3-Diaminopropane + 3-Aminopropanal

11129. R2088
   H2O + NADP+|NADP|Nicotinamideadenine dinucleotide phosphate|beta-Nicotinamideadenine dinucleotide phosphate|TPN|Triphosphopyridinenucleotide| + 3-Aminopropanal <=> NADPH + H+ + beta-Alanine

11130. R6650
   NADPH + H+ + Aminoacrylate <=> NADP+|NADP|Nicotinamideadenine dinucleotide phosphate|beta-Nicotinamideadenine dinucleotide phosphate|TPN|Triphosphopyridinenucleotide| + beta-Alanine

11131. R1263
   NADPH + H+ + (+/-)-5-[(tert-Butylamino)-2'-hydroxypropoxy]-3,4-dihydro-1(2H)-naphthalenone <=> NADP+|NADP|Nicotinamideadenine dinucleotide phosphate|beta-Nicotinamideadenine dinucleotide phosphate|TPN|Triphosphopyridinenucleotide| + (+/-)-5-[(tert-Butylamino)-2'-hydroxypropoxy]-1,2,3,4-tetrahydro-1-naphthol

11132. R1264
   NADP+|NADP|Nicotinamideadenine dinucleotide phosphate|beta-Nicotinamideadenine dinucleotide phosphate|TPN|Triphosphopyridinenucleotide| + alpha-Hydroxy fatty acid <=> NADPH + H+ + Aromatic oxo acid

11133. R1575
   NADP+|NADP|Nicotinamideadenine dinucleotide phosphate|beta-Nicotinamideadenine dinucleotide phosphate|TPN|Triphosphopyridinenucleotide| + 3-Alkylmalic acid <=> NADPH + CO2 + H+ + Aromatic oxo acid

11134. R7062
   H2O + NAD+|NAD|Nicotinamideadenine dinucleotide|DPN|Diphosphopyridinenucleotide|Nadide| + Aromatic amino acid <=> NADH|DPNH|Reducednicotinamide adenine dinucleotide| + Ammonia + H+ + Aromatic oxo acid

11135. R6019
   NADH|DPNH|Reducednicotinamide adenine dinucleotide| + H+ + 2-Propyl-2,4-pentadienoic acid <=> NAD+|NAD|Nicotinamideadenine dinucleotide|DPN|Diphosphopyridinenucleotide|Nadide| + 2-n-Propyl-4-pentenoic acid

11136. R6510
   NADPH + H+ + 2-Propyl-2,4-pentadienoic acid <=> NADP+|NADP|Nicotinamideadenine dinucleotide phosphate|beta-Nicotinamideadenine dinucleotide phosphate|TPN|Triphosphopyridinenucleotide| + 2-n-Propyl-4-pentenoic acid

11137. R9514
   Oxygen + 2-n-Propyl-4-pentenoic acid <=> Hydrogen peroxide|H2O2|Oxydol| + 2-Propyl-2,4-pentadienoic acid

11138. R6038
   NADH|DPNH|Reducednicotinamide adenine dinucleotide| + H+ + 2-Propyl-2,4-pentadienoic acid <=> NAD+|NAD|Nicotinamideadenine dinucleotide|DPN|Diphosphopyridinenucleotide|Nadide| + 2-n-Propyl-2-pentenoic acid

11139. R6305
   NADPH + H+ + 2-n-Propyl-2-pentenoic acid <=> NADP+|NADP|Nicotinamideadenine dinucleotide phosphate|beta-Nicotinamideadenine dinucleotide phosphate|TPN|Triphosphopyridinenucleotide| + Valproic acid

11140. R9250
   Oxygen + Valproic acid <=> Hydrogen peroxide|H2O2|Oxydol| + 2-n-Propyl-2-pentenoic acid

11141. R6511
   NADPH + H+ + 2-Propyl-2,4-pentadienoic acid <=> NADP+|NADP|Nicotinamideadenine dinucleotide phosphate|beta-Nicotinamideadenine dinucleotide phosphate|TPN|Triphosphopyridinenucleotide| + 2-n-Propyl-2-pentenoic acid

11142. R11070
   Oxygen + 2-n-Propyl-2-pentenoic acid <=> Propanal + 2-Oxopentanoic acid

11143. R2811
   NADPH + H+ + Propionyladenylate <=> NADP+|NADP|Nicotinamideadenine dinucleotide phosphate|beta-Nicotinamideadenine dinucleotide phosphate|TPN|Triphosphopyridinenucleotide| + AMP + Propanal

11144. R2836
   NADPH + H+ + Testosterone propionate <=> NADP+|NADP|Nicotinamideadenine dinucleotide phosphate|beta-Nicotinamideadenine dinucleotide phosphate|TPN|Triphosphopyridinenucleotide| + Propanal + Testosterone

11145. R3133
   NADP+|NADP|Nicotinamideadenine dinucleotide phosphate|beta-Nicotinamideadenine dinucleotide phosphate|TPN|Triphosphopyridinenucleotide| + CoA|CoenzymeA|CoA-SH| + Propanal <=> NADPH + Propanoyl-CoA

11146. R11514
   NADH|DPNH|Reducednicotinamide adenine dinucleotide| + Oxygen + H+ + (2S)-Methylsuccinyl-CoA <=> H2O + NAD+|NAD|Nicotinamideadenine dinucleotide|DPN|Diphosphopyridinenucleotide|Nadide| + Glyoxylate + Propanoyl-CoA

11147. R6020
   NADH|DPNH|Reducednicotinamide adenine dinucleotide| + H+ + Paeonilactone B <=> NAD+|NAD|Nicotinamideadenine dinucleotide|DPN|Diphosphopyridinenucleotide|Nadide| + Paeonilactone A

11148. R6524
   NADPH + H+ + Paeonilactone B <=> NADP+|NADP|Nicotinamideadenine dinucleotide phosphate|beta-Nicotinamideadenine dinucleotide phosphate|TPN|Triphosphopyridinenucleotide| + Paeonilactone A

11149. R1273
   NADPH + H+ + 3-Oxopalmitoyl-CoA <=> NADP+|NADP|Nicotinamideadenine dinucleotide phosphate|beta-Nicotinamideadenine dinucleotide phosphate|TPN|Triphosphopyridinenucleotide| + (S)-3-Hydroxyhexadecanoyl-CoA

11150. R10680
   Hydrogen peroxide|H2O2|Oxydol| + (S)-3-Hydroxyhexadecanoyl-CoA <=> 2 H2O + 3-Oxopalmitoyl-CoA

11151. R27737
   Acetyl-CoA|Acetylcoenzyme A| + Tetradecanoyl-[acp] <=> Thiol + 3-Oxopalmitoyl-CoA

11152. R3171
   NADP+|NADP|Nicotinamideadenine dinucleotide phosphate|beta-Nicotinamideadenine dinucleotide phosphate|TPN|Triphosphopyridinenucleotide| + Thiol + Octadecanal <=> NADPH + Octadecanoyl-[acyl-carrier protein]

11153. R9734
   Oxygen + Octadecanoyl-[acyl-carrier protein] <=> Hydrogen peroxide|H2O2|Oxydol| + Oleoyl-[acyl-carrier protein]

11154. R9674
   Oxygen + Oleoyl-[acyl-carrier protein] <=> Hydrogen peroxide|H2O2|Oxydol| + Linoleoyl-[acyl-carrier protein]

11155. R9478
   Oxygen + Linoleoyl-[acyl-carrier protein] <=> Hydrogen peroxide|H2O2|Oxydol| + alpha-Linolenoyl-ACP

11156. R21447
   NADH|DPNH|Reducednicotinamide adenine dinucleotide| + Oxygen + H+ + Linoleoyl-[acyl-carrier protein] <=> 2 H2O + NAD+|NAD|Nicotinamideadenine dinucleotide|DPN|Diphosphopyridinenucleotide|Nadide| + alpha-Linolenoyl-ACP

11157. R27845
   CoA|CoenzymeA|CoA-SH| + alpha-Linolenoyl-ACP <=> Thiol + (9Z,12Z,15Z)-Octadecatrienoyl-CoA

11158. R9479
   Oxygen + (9Z,12Z,15Z)-Octadecatrienoyl-CoA <=> Hydrogen peroxide|H2O2|Oxydol| + (6Z,9Z,12Z,15Z)-Octadecatetraenoyl-CoA

11159. R9706
   Oxygen + gamma-Linolenoyl-CoA <=> Hydrogen peroxide|H2O2|Oxydol| + (6Z,9Z,12Z,15Z)-Octadecatetraenoyl-CoA

11160. R21448
   NADH|DPNH|Reducednicotinamide adenine dinucleotide| + Oxygen + H+ + (9Z,12Z,15Z)-Octadecatrienoyl-CoA <=> 2 H2O + NAD+|NAD|Nicotinamideadenine dinucleotide|DPN|Diphosphopyridinenucleotide|Nadide| + (6Z,9Z,12Z,15Z)-Octadecatetraenoyl-CoA

11161. R21573
   NADH|DPNH|Reducednicotinamide adenine dinucleotide| + Oxygen + H+ + gamma-Linolenoyl-CoA <=> 2 H2O + NAD+|NAD|Nicotinamideadenine dinucleotide|DPN|Diphosphopyridinenucleotide|Nadide| + (6Z,9Z,12Z,15Z)-Octadecatetraenoyl-CoA

11162. R117685
   Acetyl-CoA|Acetylcoenzyme A| + Stearidonic acid <=> Acetate + (6Z,9Z,12Z,15Z)-Octadecatetraenoyl-CoA

11163. R117896
   Succinyl-CoA + Stearidonic acid <=> Succinate + (6Z,9Z,12Z,15Z)-Octadecatetraenoyl-CoA

11164. R118027
   Carboxylate + (6Z,9Z,12Z,15Z)-Octadecatetraenoyl-CoA <=> Acyl-CoA|Acylcoenzyme A| + Stearidonic acid

11165. R9796
   Oxygen + (6Z,9Z,12Z)-Octadecatrienoic acid <=> Hydrogen peroxide|H2O2|Oxydol| + Stearidonic acid

11166. R9797
   Oxygen + (9Z,12Z,15Z)-Octadecatrienoic acid <=> Hydrogen peroxide|H2O2|Oxydol| + Stearidonic acid

11167. R21614
   NADH|DPNH|Reducednicotinamide adenine dinucleotide| + Oxygen + H+ + (6Z,9Z,12Z)-Octadecatrienoic acid <=> 2 H2O + NAD+|NAD|Nicotinamideadenine dinucleotide|DPN|Diphosphopyridinenucleotide|Nadide| + Stearidonic acid

11168. R21615
   NADH|DPNH|Reducednicotinamide adenine dinucleotide| + Oxygen + H+ + (9Z,12Z,15Z)-Octadecatrienoic acid <=> 2 H2O + NAD+|NAD|Nicotinamideadenine dinucleotide|DPN|Diphosphopyridinenucleotide|Nadide| + Stearidonic acid

11169. R118186
   Malonate + (6Z,9Z,12Z,15Z)-Octadecatetraenoyl-CoA <=> Malonyl-CoA + Stearidonic acid

11170. R118295
   beta-Alanyl-CoA + Stearidonic acid <=> beta-Alanine + (6Z,9Z,12Z,15Z)-Octadecatetraenoyl-CoA

11171. R118413
   Propanoyl-CoA + Stearidonic acid <=> Propanoate + (6Z,9Z,12Z,15Z)-Octadecatetraenoyl-CoA

11172. R118517
   Biotinyl-CoA + Stearidonic acid <=> Biotin + (6Z,9Z,12Z,15Z)-Octadecatetraenoyl-CoA

11173. R19166
   2 NADPH + Oxygen + H+ + Biotin amide <=> H2O + 2 NADP+|NADP|Nicotinamideadenine dinucleotide phosphate|beta-Nicotinamideadenine dinucleotide phosphate|TPN|Triphosphopyridinenucleotide| + Ammonia + Biotin

11174. R19606
   2 NADPH + Oxygen + H+ + Biotinyl-5'-AMP <=> H2O + 2 NADP+|NADP|Nicotinamideadenine dinucleotide phosphate|beta-Nicotinamideadenine dinucleotide phosphate|TPN|Triphosphopyridinenucleotide| + AMP + Biotin

11175. R60380
   ADP + Biotinyl-5'-AMP <=> Biotin + P1,P3-Bis(5'-adenosyl) triphosphate

11176. R117704
   Acetyl-CoA|Acetylcoenzyme A| + Biotin <=> Acetate + Biotinyl-CoA

11177. R41396
   L-Lysine + Biotinyl-CoA <=> CoA|CoenzymeA|CoA-SH| + Biocytin

11178. R3125
   NADP+|NADP|Nicotinamideadenine dinucleotide phosphate|beta-Nicotinamideadenine dinucleotide phosphate|TPN|Triphosphopyridinenucleotide| + CoA|CoenzymeA|CoA-SH| + Cinnamaldehyde <=> NADPH + Cinnamoyl-CoA

11179. R19011
   2 NADPH + Oxygen + H+ + Cinnamoyl-CoA <=> H2O + 2 NADP+|NADP|Nicotinamideadenine dinucleotide phosphate|beta-Nicotinamideadenine dinucleotide phosphate|TPN|Triphosphopyridinenucleotide| + Phenol + Propenoyl-CoA

11180. R14501
   NADPH + Oxygen + H+ + Benzene <=> H2O + NADP+|NADP|Nicotinamideadenine dinucleotide phosphate|beta-Nicotinamideadenine dinucleotide phosphate|TPN|Triphosphopyridinenucleotide| + Phenol

11181. R16309
   NADH|DPNH|Reducednicotinamide adenine dinucleotide| + Oxygen + H+ + Phenol <=> H2O + NAD+|NAD|Nicotinamideadenine dinucleotide|DPN|Diphosphopyridinenucleotide|Nadide| + Resorcinol

11182. R14440
   NADPH + Oxygen + H+ + Resorcinol <=> H2O + NADP+|NADP|Nicotinamideadenine dinucleotide phosphate|beta-Nicotinamideadenine dinucleotide phosphate|TPN|Triphosphopyridinenucleotide| + Phloroglucinol

11183. R16779
   NADH|DPNH|Reducednicotinamide adenine dinucleotide| + Oxygen + H+ + Resorcinol <=> H2O + NAD+|NAD|Nicotinamideadenine dinucleotide|DPN|Diphosphopyridinenucleotide|Nadide| + Phloroglucinol

11184. R18253
   2 NADPH + Oxygen + H+ + 3,5-Dihydroxyphenylglyoxylate <=> H2O + 2 NADP+|NADP|Nicotinamideadenine dinucleotide phosphate|beta-Nicotinamideadenine dinucleotide phosphate|TPN|Triphosphopyridinenucleotide| + Glyoxylate + Phloroglucinol

11185. R19154
   2 NADPH + Oxygen + H+ + Pinosylvin <=> H2O + 2 NADP+|NADP|Nicotinamideadenine dinucleotide phosphate|beta-Nicotinamideadenine dinucleotide phosphate|TPN|Triphosphopyridinenucleotide| + Phloroglucinol + Styrene

11186. R19363
   2 NADPH + Oxygen + H+ + Resveratrol <=> H2O + 2 NADP+|NADP|Nicotinamideadenine dinucleotide phosphate|beta-Nicotinamideadenine dinucleotide phosphate|TPN|Triphosphopyridinenucleotide| + Phloroglucinol + 4-Hydroxystyrene

11187. R19604
   2 NADPH + Oxygen + H+ + Piceatannol <=> H2O + 2 NADP+|NADP|Nicotinamideadenine dinucleotide phosphate|beta-Nicotinamideadenine dinucleotide phosphate|TPN|Triphosphopyridinenucleotide| + Phloroglucinol + 3,4-Dihydroxystyrene

11188. R21048
   Oxygen + Tetrahydrobiopterin + Resorcinol <=> Phloroglucinol + 4a-Hydroxytetrahydrobiopterin

11189. R20767
   Oxygen + Tetrahydrobiopterin + 2,6-Dimethylaniline <=> 4a-Hydroxytetrahydrobiopterin + 4-Hydroxy-2,6-dimethylaniline

11190. R20768
   Oxygen + Tetrahydrobiopterin + Bromobenzene <=> 4-Bromophenol + 4a-Hydroxytetrahydrobiopterin

11191. R20836
   Oxygen + Tetrahydrobiopterin + 4-Bromophenol <=> 4-Bromocatechol + 4a-Hydroxytetrahydrobiopterin

11192. R22349
   2 H+ + 4-Bromocatechol <=> Catechol + Bromide

11193. R22331
   2 H+ + 2,4-Dibromophenol <=> Bromide + 2-Bromophenol

11194. R13376
   NADPH + Oxygen + H+ + Bromobenzene <=> H2O + NADP+|NADP|Nicotinamideadenine dinucleotide phosphate|beta-Nicotinamideadenine dinucleotide phosphate|TPN|Triphosphopyridinenucleotide| + 2-Bromophenol

11195. R15521
   NADH|DPNH|Reducednicotinamide adenine dinucleotide| + Oxygen + H+ + Bromobenzene <=> H2O + NAD+|NAD|Nicotinamideadenine dinucleotide|DPN|Diphosphopyridinenucleotide|Nadide| + 2-Bromophenol

11196. R20769
   Oxygen + Tetrahydrobiopterin + Bromobenzene <=> 2-Bromophenol + 4a-Hydroxytetrahydrobiopterin

11197. R22347
   2 H+ + 2-Bromophenol <=> Phenol + Bromide

11198. R22345
   2 H+ + Bromobenzene-3,4-oxide <=> Bromide + Arene oxide

11199. R22346
   2 H+ + Bromobenzene-2,3-oxide <=> Bromide + Arene oxide

11200. R22348
   2 H+ + Bromobenzene-2,3-dihydrodiol <=> Bromide + cis-1,2-Dihydrobenzene-1,2-diol

11201. R22350
   2 H+ + Bromobenzene-3,4-dihydrodiol <=> Bromide + cis-1,2-Dihydrobenzene-1,2-diol

11202. R22351
   2 H+ + 4-Bromo-3,5-cyclohexadiene-1,2-dione <=> Bromide + o-Benzoquinone

11203. R22355
   2 H+ + 1-[2-Bromo-1-(4-chlorophenyl)ethenyl]-2-chlorobenzene <=> Bromide + 1-Chloro-2-[1-(4-chlorophenyl)ethenyl]benzene

11204. R22378
   2 H+ + 2,6-Dibromophenol <=> Bromide + 2-Bromophenol

11205. R131114
   H2O + 2-Bromophenol <=> Catechol + Bromide

11206. R22379
   2 H+ + 2-Bromomaleylacetate <=> Bromide + 2-Maleylacetate

11207. R22381
   2 H+ + Aplysiatoxin <=> Bromide + Debromoaplysiatoxin

11208. R22382
   2 H+ + 19-Bromoaplysiatoxin <=> Bromide + Aplysiatoxin

11209. R22389
   2 H+ + 3-Bromo-tyrosine <=> L-Tyrosine + Bromide

11210. R22391
   2 H+ + Eudistomin N <=> Bromide + beta-Carboline

11211. R22429
   2 H+ + 2,2',4,4',5,6'-Hexabromodiphenyl ether <=> Bromide + 2,2',4,4',5-Pentabromodiphenyl ether

11212. R22430
   2 H+ + 2,2',4,4',5,5'-Hexabromodiphenyl ether <=> Bromide + 2,2',4,4',5-Pentabromodiphenyl ether

11213. R22431
   2 H+ + 2,2',3,4,4',5',6-Heptabromodiphenyl ether <=> Bromide + 2,2',4,4',5,5'-Hexabromodiphenyl ether

11214. R22432
   2 H+ + 2,2',3,4,4',5',6-Heptabromodiphenyl ether <=> Bromide + 2,2',4,4',5,6'-Hexabromodiphenyl ether

11215. R22443
   2 H+ + 2,2',4,4',5-Pentabromodiphenyl ether <=> Bromide + 2,2',4,4'-Tetrabromodiphenyl ether

11216. R22444
   2 H+ + 2,2',4,4',5-Pentabromodiphenyl ether <=> Bromide + 2,2',4,5'-Tetrabromodiphenyl ether

11217. R22456
   2 H+ + Brodifacoum <=> Bromide + Difenacoum

11218. R22467
   2 H+ + Vinyl bromide <=> Bromide + Ethylene

11219. R22500
   2 H+ + 4-Bromophenylacetate <=> Bromide + Phenylacetic acid

11220. R22518
   2 H+ + 3,5-Dibromo-L-tyrosine <=> Bromide + 3-Bromo-tyrosine

11221. R22541
   Bromide + Pheniramine maleate <=> 2 H+ + Fumarate + Brompheniramine

11222. R9605
   Oxygen + Succinate <=> Hydrogen peroxide|H2O2|Oxydol| + Fumarate

11223. R11079
   Oxygen + Fumarate <=> 2 Glyoxylate

11224. R7099
   H2O + NAD+|NAD|Nicotinamideadenine dinucleotide|DPN|Diphosphopyridinenucleotide|Nadide| + N,N-Dimethylglycine <=> NADH|DPNH|Reducednicotinamide adenine dinucleotide| + Glyoxylate + H+ + Dimethylamine

11225. R6022
   NADH|DPNH|Reducednicotinamide adenine dinucleotide| + H+ + Scutellarein <=> NAD+|NAD|Nicotinamideadenine dinucleotide|DPN|Diphosphopyridinenucleotide|Nadide| + Carthamidin

11226. R6516
   NADPH + H+ + Scutellarein <=> NADP+|NADP|Nicotinamideadenine dinucleotide phosphate|beta-Nicotinamideadenine dinucleotide phosphate|TPN|Triphosphopyridinenucleotide| + Carthamidin

11227. R9519
   Oxygen + Carthamidin <=> Hydrogen peroxide|H2O2|Oxydol| + Scutellarein